SRR9220362.asm1 (Gibbons-Lab/2021_microbiome_course_data): Murein Biosynthesis
Organism: an organism or community that the file does not name
6 reactions and 4 genes.
The model file names no subsystems; reactions are grouped by the subsystem or pathway that their identifiers have in BiGG, VMH, KEGG or MetaCyc, so a group may be only a fragment of its pathway.

1. N-Acetylneuraminate pyruvate-lyase (ACNPLYS), EC 2.5.1.56
   N-Acetyl-D-mannosamine + H2O + Phosphoenolpyruvate <=> N-Acetylneuraminate + Phosphate  (cytosol)
   Rhea 19273, 19274; KEGG R01804; MetaNetX MNXR95297

2. Murein D,D-carboxypeptidase (murein5p3p) (periplasm) (MDDCP5pp), EC 3.4.16.4
   H2O + Two linked disacharide pentapeptide and tripeptide murein units (uncrosslinked, middle of chain) => D-Alanine + Two linked disacharide tetrapeptide and tripeptide murein units (uncrosslinked, middle of chain)  (periplasm)
   MetaNetX MNXR143209

3. Murein polymerizing transglycosylase (MPTG)
   2 Undecaprenyl-diphospho-N-acetylmuramoyl-(N-acetylglucosamine)-L-ala-D-glu-meso-2,6-diaminopimeloyl-D-ala-D-ala [cytosol] => 2 H+ [cytosol] + Two linked disacharide pentapeptide murein units (uncrosslinked, middle of chain) [periplasm] + 2 Undecaprenyl diphosphate [cytosol]
   Genes: k141_16_141 or k141_16_8 or k141_18_49 or k141_8_128 or (k141_16_141 and k141_8_128) or (k141_18_49 and k141_8_128)
   MetaNetX MNXR143249

4. Murein crosslinking transpeptidase 1A:(A2pm->D-ala) (periplasm) (MCTP1App)
   Two linked disacharide pentapeptide murein units (uncrosslinked, middle of chain) => D-Alanine + Two disacharide linked murein units, pentapeptide crosslinked tetrapeptide (A2pm->D-ala) (middle of chain)  (periplasm)
   Genes: k141_16_141 or k141_16_8 or k141_18_49
   MetaNetX MNXR101426

5. Murein L,D-carboxypeptidase (murein5px4p) (periplasm) (MLDCP1App), EC 3.4.17.13
   H2O + Two disacharide linked murein units, pentapeptide crosslinked tetrapeptide (A2pm->D-ala) (middle of chain) => D-Alanyl-D-alanine + Two disacharide linked murein units, tripeptide crosslinked tetrapeptide (A2pm->D-ala) (middle of chain)  (periplasm)
   MetaNetX MNXR143237

6. Murein crosslinking transpeptidase 1B:(A2pm->A2pm) (periplasm) (MCTP1Bpp)
   Two linked disacharide pentapeptide murein units (uncrosslinked, middle of chain) => D-Alanyl-D-alanine + Two disacharide linked murein units, pentapeptide corsslinked tripeptide (A2pm->A2pm) (middle of chain)  (periplasm)
   Genes: k141_16_141 or k141_16_8 or k141_18_49
   MetaNetX MNXR143204